One subsystem of KBase model GCF_000317575.1, a genome-scale metabolic model of Stanieria cyanosphaera PCC 7437: 19 reactions and 18 genes.
The model file names no subsystems; reactions are grouped by the subsystem or pathway that their identifiers have in BiGG, VMH, KEGG or MetaCyc, so a group may be only a fragment of its pathway.

- Acetyl-CoA + L-Serine -> CoA + O-Acetyl-L-serine in the cytosol. acetyl-CoA:L-serine O-acetyltransferase (EC 2.3.1.30), encoded by STA7437_RS02705.
- H2S + O-Acetyl-L-serine -> Acetate + L-Cysteine in the cytosol. O3-acetyl-L-serine:hydrogen-sulfide 2-amino-2-carboxyethyltransferase (EC 2.5.1.47, 2.5.1.65), encoded by STA7437_RS18675 or STA7437_RS00695.
- Acetyl-CoA + L-Homoserine -> CoA + O-Acetyl-L-homoserine in the cytosol. Acetyl-CoA:L-homoserine O-acetyltransferase (EC 2.3.1.31), no gene assigned.
- H2S2O3 + O-Acetyl-L-homoserine + trdrd -> Acetate + H+ + Sulfite + Homocysteine + trdox in the cytosol. O-acetyl-L-homoserine acetate-lyase (L-homocysteine forming), encoded by STA7437_RS17215.
- S-Adenosyl-L-methionine + Homocysteine -> S-Adenosyl-homocysteine + L-Methionine + H+ in the cytosol. S-Adenosyl-L-methionine:L-homocysteine S-methyltransferase (EC 2.1.1.10), encoded by STA7437_RS15490.
- H2O + S-Adenosyl-homocysteine <-> Homocysteine + Adenosine in the cytosol. S-Adenosyl-L-homocysteine hydrolase (EC 3.3.1.1), encoded by STA7437_RS04925.
- Homocysteine + 5-Methyltetrahydrofolate <-> L-Methionine + Tetrahydrofolate in the cytosol. 5-Methyltetrahydrofolate:L-homocysteine S-methyltransferase (EC 2.1.1.13), encoded by STA7437_RS21405.
- H2O + ATP + L-Methionine -> Phosphate + PPi + S-Adenosyl-L-methionine + H+ in the cytosol. ATP:L-methionine S-adenosyltransferase (EC 2.5.1.6), encoded by STA7437_RS19620.
- S-Adenosyl-L-methionine + H+ -> CO2 + S-Adenosylmethioninamine in the cytosol. S-adenosyl-L-methionine carboxy-lyase [(5-deoxy-5-adenosyl)(3-aminopropyl)methylsulfonium-forming] (EC 4.1.1.50), encoded by STA7437_RS00825.
- Putrescine + S-Adenosylmethioninamine -> H+ + 5-Methylthioadenosine + Spermidine in the cytosol. S-Adenosylmethioninamine:putrescine 3-aminopropyltransferase (EC 2.5.1.16), encoded by STA7437_RS00870 and STA7437_RS16680.
- Phosphate + 5-Methylthioadenosine <-> Adenine + methylthioribose-1-phosphate in the cytosol. S-methyl-5'-thioadenosine:phosphate S-methyl-5-thio-alpha-D-ribosyl-transferase (EC 2.4.2.28), encoded by STA7437_RS03890.
- methylthioribose-1-phosphate <-> methylthioribulose-1-phosphate in the cytosol. 5-Methylthio-5-deoxy-D-ribose-1-phosphate ketol-isomerase (EC 5.3.1.23), encoded by STA7437_RS19125.
- methylthioribulose-1-phosphate -> H2O + 2,3-diketo5-methylthio-1-phosphopentane in the cytosol. S-Methyl-5-thio-D-ribulose-1-phosphate hydro-lyase (EC 4.2.1.109), encoded by STA7437_RS19495.
- 2,3-diketo5-methylthio-1-phosphopentane <-> 2-Hydroxy-3-keto-5-methylthiopentenyl-1-phosphate in the cytosol. 2,3-diketo-5-methylthiopentyl-1-phosphate keto---enol-isomerase (EC 3.1.3.77, 5.3.2.5), encoded by STA7437_RS06145.
- H2O + 2-Hydroxy-3-keto-5-methylthiopentenyl-1-phosphate -> Phosphate + 1,2-dihydroxy-3-keto-5-methylthiopentene in the cytosol. 2-hydroxy-5-(methylthio)-3-oxopent-1-enyl phosphate phosphohydrolase (EC 3.1.3.77, 3.1.3.87), encoded by STA7437_RS17515.
- O2 + 1,2-dihydroxy-3-keto-5-methylthiopentene -> Formate + 2 H+ + 4-methylthio 2-oxobutyrate in the cytosol. 1,2-dihydroxy-5-(methylthio)pent-1-en-3-one:oxygen oxidoreductase (formate-forming) (EC 1.13.11.54), encoded by STA7437_RS00690.
- L-Glutamate + 4-methylthio 2-oxobutyrate -> 2-Oxoglutarate + L-Methionine in the cytosol. 2-keto-4-methylthiobutyrate transamination (EC 2.6.1.5, 2.6.1.57), no gene assigned.
- H2O + L-Methionine + trdox <-> L-Methionine S-oxide + trdrd in the cytosol. L-methionine:oxidized-thioredoxin S-oxidoreductase (EC 1.8.4.13, 1.8.4.14), encoded by STA7437_RS17500.
- H2S + O-Acetyl-L-homoserine -> Acetate + Homocysteine in the cytosol. O-acetyl-L-homoserine:hydrogen sulfide S-(3-amino-3-carboxypropyl)transferase (EC 2.5.1.49, 4.2.99.10), encoded by STA7437_RS17215.

Genes: STA7437_RS02705, STA7437_RS15490, STA7437_RS18675, STA7437_RS00695, STA7437_RS19495, STA7437_RS19125, STA7437_RS03890, STA7437_RS17215, STA7437_RS19620, STA7437_RS17500, STA7437_RS00690, STA7437_RS21405, STA7437_RS00870, STA7437_RS16680, STA7437_RS04925, STA7437_RS17515, STA7437_RS00825, STA7437_RS06145

Subsystem: Cysteine and methionine metabolism